AGORA2 Streptococcus pneumoniae 3063 00: Glutamate metabolism
Organism: Streptococcus pneumoniae 3063 00
6 reactions and 5 genes.

1. glutamate racemase (GLUR), EC 5.1.1.3
   D-Glutamate <-> L-glutamate  (cytosol)
   Genes: 760876.3.1771.peg

2. L-Alanine Transaminase (ALATA_L), EC 2.6.1.2
   2-Oxoglutarate + L-alanine <-> L-glutamate + Pyruvate  (cytosol)
   Genes: 760876.3.1894.peg

3. Glutamine Synthetase (GLNS), EC 6.3.1.2
   ATP + L-glutamate + Ammonium -> ADP + L-glutamine + H+ + phosphate  (cytosol)
   Genes: 760876.3.503_18.peg

4. L-Glutamate:NADP+ oxidoreductase (transaminating) (GLUOX), EC 1.4.1.13
   2 L-glutamate + NADP+ <-> 2-Oxoglutarate + L-glutamine + H+ + NADPH  (cytosol)
   Genes: SPAR135_RS09995 and unknown gene

5. glutamate dehydrogenase (NADP) (GLUDy), EC 1.4.1.4
   L-glutamate + H2O + NADP+ <-> 2-Oxoglutarate + H+ + NADPH + Ammonium  (cytosol)
   Genes: 760876.3.1260_8.peg

6. 1-pyrroline-5-carboxylate dehydrogenase (P5CD), EC 1.5.1.12
   1-Pyrroline-5-carboxylate + 2 H2O + NAD+ -> L-glutamate + H+ + NADH  (cytosol)